Achromobacter xylosoxidans GCA_042235685.1 (cristalzucsd/Achromobacter_xylosoxidans): Exchange and demand reactions
Organism: Achromobacter xylosoxidans
356 reactions.

Boundary reactions, extracellular, both ways: Phosphate; CO2; Iron (Fe3+); H+; Manganese; Succinate; Fe2+; Zinc; Magnesium; Calcium; Nickel; Copper; Selenate; Co2+; H2O; Molybdate; Sulfate; Ammonium; Potassium; Sodium; Chloride; O2; Tungstate; Selenite.

Boundary reactions, extracellular, leaves the system: L-Methionine; L-Methionine Sulfoxide; N-Acetyl-D-glucosamine; Cellobiose; L-Carnitine; Hypoxanthine; L-Isoleucine; Choline; L-Lactate; L-Leucine; D-Gluconate; Nitrate; Ornithine; L-Glutamine; L-Proline; Glycerol; D-Mannose; Adenine; 4-Aminobutanoate; Acetate; 2-Oxoglutarate; L-Alanine; L-Arginine; L-Aspartate; Pyruvate; Thymidine; D-Ribose; L-Tyrosine; Cytidine; Deoxycytidine; Fumarate; D-Sorbitol; L-Glutamate; Guanine; Biotin; Putrescine; Spermidine; Thymine; Xanthosine; D-Glucose; Allantoin; Uracil; L-Valine; Xanthine; Deoxyguanosine; L-Arabinose; D-Fructose; D-Galactose; D-Xylose; Deoxyuridine; Formate; Glycine; Hydrogen; L-Lysine; L-Serine; Thiamin; L-Tryptophan; Deoxyinosine; FMN; Oxidized glutathione; Trimethylamine N-oxide; Acetaldehyde; Melibiose; Sucrose; Trehalose; Hexadecenoate (n-C16:1); D-Lactate; Tetradecenoate (n-C14:1); Hydrogen sulfide; Reduced glutathione; Meso-2,6-Diaminoheptanedioate; N-Acetylneuraminate; AMP; Dihydroxyacetone; L-Fucose; D-Methionine; L-tartrate; Taurine; Maltopentaose; D-Glyceraldehyde; D-Glucuronate; NMN; Urea; D-Fructose 6-phosphate; L-Rhamnose; Tetradecanoate (n-C14:0); Glycolate; D-Glucose 6-phosphate; 2-Dehydro-3-deoxy-D-gluconate; S-Methyl-L-methionine; D-Galactarate; L-Idonate; Indole; 3-hydroxycinnamic acid; Acetoacetate; N-Acetyl-D-mannosamine; D-Galacturonate; Adenosine; Inosine; Glycerol 3-phosphate; Butyrate (n-C4:0); Lactose; Octadecanoate (n-C18:0); Cob(I)alamin; Nicotinate; Deoxyadenosine; D-Serine; D-Glucosamine 6-phosphate; 1,5-Diaminopentane; Octadecenoate (n-C18:1); Cyanate; D-Galactonate; Glycine betaine; Sulfite; L-Ascorbate; Beta-Alanine; Agmatine; Myo-Inositol hexakisphosphate; Phosphonate; Hexanoate (n-C6:0); L-Lyxose; N-Acetylmuramate; Decanoate (n-C10:0); D-Allose; Octanoate (n-C8:0); Gamma-butyrobetaine; L-Xylulose; GDP; GTP; Trimethylamine; D-Fructuronate; Maltotriose; Cobinamide; Aerobactin; Coprogen; Methane; Adenosylcobalamin; Propionate (n-C3:0); Nitric oxide; Flavin adenine dinucleotide oxidized; Methanol; Fe(III)dicitrate; Fe(III)hydroxamate; Ferrichrome; Fe-enterobactin; Generic ferrioxamine-Fe-III; 3 AMP; Guanosine 3 phosphate; 3 UMP; (R)-Glycerate.

Boundary reactions, extracellular, leaves the system: (enterobacterial common antigen)x4 core oligosaccharide lipid A; D-Malate; Mercury charged 2; Protoheme; Methanesulfonate; 2',3'-Cyclic AMP; 2',3'-Cyclic GMP; 2',3'-Cyclic UMP; Sulfoacetate; Butanesulfonate; Ethanesulfonate; Tyramine; IMP; Fe(III)hydoxamate, unloaded; 2,3-diaminopropionate; Cadmium; Enterochelin; Ferrichrome minus Fe(III); Cys Gly; N,N'-diacetylchitobiose; GMP; Hydrogen peroxide; UMP; Pyridoxamine; Fructoselysine; Phosphoethanolamine KDO(2)-lipid (A); Hepta-acylated core oligosaccharide lipid A (E. coli); Ethanolamine; Hexadecanoate (n-C16:0); D-Glucarate; D-Alanine; D-Mannitol; Maltose; (R)-Pantothenate; L-Asparagine; Citrate; L-Malate; D-Glucosamine; Myo-Inositol; L-Phenylalanine; L-Threonine; Uridine; Dodecanoate (n-C12:0); Alpha-D-Ribose 5-phosphate; Glycerol 2-phosphate; Hepta-acylated KDO(2)-lipid (A); CMP; Maltohexaose; Cytosine; Ethanol; Sn-Glycero-3-phosphoethanolamine; Phenylacetaldehyde; L-Histidine; Dimethyl sulfoxide; (S)-Propane-1,2-diol; Phenylpropanoate; N-Acetyl-D-glucosamine 1-phosphate; Galactitol; D-Glucuronate 1-phosphate; L-Threonine O-3-phosphate; Formaldehyde; Pyridoxine; N-Acetyl-D-galactosamine; Sulfur dioxide; Dimethyl sulfide; N-Acetyl-D-galactosamine 1-phosphate; Hydrogen cyanide; Phosphotyrosine; UDP-N-acetyl-D-glucosamine; UDP-N-acetyl-D-galactosamine; UDPglucose; UDPgalactose; UDP-D-glucuronate; 1,4-alpha-D-glucan; O-Phospho-L-serine; Xanthosine 5'-phosphate; DAMP; DIMP C10H12N4O7P; Isethionic acid; Arsenite; Thiocyanate; Ferric 2,3-dihydroxybenzoylserine; Ferroxamine minus Fe(3); Sn-Glycero-3-phosphocholine; Glycerophosphoglycerol; Sn-Glycero-3-phospho-1-inositol; Glycerophosphoserine; Phenethylamine; 3,4-Dihydroxyphenylacetaldehyde; L-Cysteine; Guanosine; Orotate; 2(alpha-D-Mannosyl)-D-glycerate; L-methionine-R-sulfoxide; DGMP; 4-Hydroxyphenylacetaldehyde; 3-(3-hydroxy-phenyl)propionate; D-Mannose 6-phosphate; Thiosulfate; Nitrous oxide; Maltotetraose; D-Alanyl-D-alanine; DTMP; Lipoate; Pyridoxal; D-Glucose 1-phosphate; L-Prolinylglycine; Beta D-Galactose; DUMP; (R)-Propane-1,2-diol; Superoxide anion; Alpha-D-Galactose 1-phosphate; DCMP; 2',3'-Cyclic CMP; 3 CMP; Urate; Shikimate; Coprogen unloaded (no Fe(III)); Silver; D-Cysteine; O-Acetyl-L-serine; Cu+; Aerobactin minus Fe3; Dopamine; D-tartrate; L-Galactonate; L-Homoserine; D-Carnitine; L-alanine-D-glutamate-meso-2,6-diaminoheptanedioate-D-alanine; 5-Dehydro-D-gluconate; L-alanine-D-glutamate-meso-2,6-diaminoheptanedioate; Psicoselysine; N-Acetyl-D-glucosamine(anhydrous)N-Acetylmuramic acid; Propanal; L-alanine-D-glutamate; 5-Methylthio-D-ribose; L-alanine-L-glutamate; Tetracycline; Minocycline; Arbutin; D-Xylonate; (2R,4S)-2-methyl-2,3,3,4-tetrahydroxytetrahydrofuran; Doxorubicin; 2,3-Dihydroxypropane-1-sulfonate; Cesium ion; Fusidic acid; Methylphosphonic acid; Chloramphenicol; Novobiocin; 2 Deoxy D glucose.

Boundary reactions, extracellular, leaves the system: Sulphoquinovose; 4-aminobenzoyl-glutamate; Rifampin; 1-O-methyl-Beta-D-glucuronate; Quinate; 3-Hydroxypropanoate; 2-Oxobutanoate; Glyoxylate; Glycogen; Gamma-glutamyl-gamma aminobutyric acid; 4-Hydroxybenzoate; Oxalate; N-Acetyl-L-glutamate; D-Glutamate; L-Citrulline; Hydroxylamine; Gly asp L; Gly glu L; L alanylglycine; Gly pro L; Ala L asp L; Ala Gln; Ala L glu L; Ala His; Ala Leu; Ala L Thr L; Gly asn L; Gly Gln; Gly Met; Met L ala L.

Boundary reactions, cytoplasm, leaves the system: Uracil.

Boundary reactions, extracellular, closed by default: Nitrite.